One subsystem of Eubacterium_biforme (ChildrenGutMicrobialGEMs), a genome-scale metabolic model of an organism that the file does not name: 3 reactions.

1. Acetoacetate:CoA ligase (AMP-forming), EC 6.2.1.16
   H+ + ATP + CoA + Acetoacetate → PPi + AMP + Acetoacetyl-CoA  (cytosol)

2. Butanoyl-CoA:acetate CoA-transferase, EC 2.8.3.8
   Acetate + Butyryl-CoA ⇌ Acetyl-CoA + Butyrate  (cytosol)

3. rxn02527, EC 1.1.1.-
   H+ + NADH + Butanal ⇌ NAD + n-Butanol  (cytosol)

Subsystem: Butanoate metabolism